One subsystem of AGORA2 Escherichia coli KTE24, a genome-scale metabolic model of Escherichia coli KTE24, version 2.01: 9 reactions and 20 genes.

1. 3, 4-Dihydroxyphenylethyleneglycol:NAD+ Oxidoreductase, EC 1.1.1.1
   3,4-Dihydroxymandelaldehyde + H+ + NADH ⇌ 3,4-Dihydroxyphenylethyleneglycol + NAD+  (cytosol)
   Genes: WP_000061766.1 or WEG_RS22425 or WP_001058802.1 or WEG_RS24275 or WEG_RS01565 or WEG_RS19465 or WEG_RS11395
   Rhea 31150; KEGG R04880; MetaNetX MNXR94833

2. Gentisate:oxygen 1,2-oxidoreductase (decyclizing)
   2,5-dihydroxybenzoate + O2 ⇌ H+ + Maleylpyruvate  (cytosol)
   Genes: WEG_RS09120 or WP_000131696.1

3. 3-Maleylpyruvate cis-trans-isomerase
   Maleylpyruvate ⇌ 3-Fumarylpyruvate  (cytosol)
   Genes: WP_000861334.1

4. Arogenate dehydrogenase (NAD+), EC 1.3.1.43
   L-Arogenate + NAD+ ⇌ CO2 + NADH + L-tyrosine  (cytosol)
   Genes: 1169343.3.3327_10_23.peg
   MetaNetX MNXR7251

5. 2-iminoacetate synthase
   S-Adenosyl-L-methionine + NADPH + L-tyrosine ⇌ 5-Deoxyadenosine + H+ + Iminoglycine + L-methionine + NADP+ + p-Cresol  (cytosol)
   Genes: 1169343.3.4977.peg

6. Tyrosine Transaminase, EC 2.6.1.1, 2.6.1.5, 2.6.1.57, 2.6.1.9
   2-Oxoglutarate + L-tyrosine ⇌ 3-(4-hydroxyphenyl)pyruvate + L-glutamate  (cytosol)
   Genes: 1169343.3.1649_20.peg or 1169343.3.2793_21.peg or 1169343.3.3392_21.peg or 1169343.3.4590_21.peg or 1169343.3.5074_16.peg or 1169343.3.962_21.peg
   KEGG R00734; MetaNetX MNXR105000

7. 4-Hydroxyphenylpyruvate:Oxygen Oxidoreductase, EC 1.13.11.27
   3-(4-hydroxyphenyl)pyruvate + O2 → CO2 + homogentisate  (cytosol)
   Genes: WEG_RS24590 or WEG_RS24590
   Rhea 16192; KEGG R02521; MetaNetX MNXR94843

8. prephenate dehydrogenase, EC 1.3.1.12
   NAD+ + Prephenate → 3-(4-hydroxyphenyl)pyruvate + CO2 + NADH  (cytosol)
   Genes: 1169343.3.3327_10_23.peg
   MetaNetX MNXR4402

9. PrephenateNADP+ oxidoreductase(decarboxylating), EC 1.3.1.13
   NADP+ + Prephenate → 3-(4-hydroxyphenyl)pyruvate + CO2 + NADPH  (cytosol)
   Genes: WEG_RS06910
   MetaNetX MNXR4403

Subsystem: Tyrosine metabolism